filtered-Reactions.tbl (DriesClose/Validation-PaRMMoSaHN): dTDP-sibirosamine biosynthesis
Organism: an organism or community that the file does not name
3 reactions and 2 genes.

1. dTTP:alpha-D-glucose-1-phosphate thymidylyltransferase (rxn01675_c0), EC 2.7.7.24
   Glucose-1-phosphate + TTP <-> PPi + dTDPglucose  (cytosol)
   Genes: MAHDIM_01585

2. dTDPglucose 4,6-hydro-lyase (rxn01997_c0), EC 4.2.1.46
   dTDPglucose -> H2O + dTDP-4-oxo-6-deoxy-D-glucose  (cytosol)
   Genes: MAHDIM_01605

3. dTDP-4-dehydro-6-deoxy-D-glucose 3,5-epimerase (rxn02000_c0), EC 5.1.3.13
   dTDP-4-oxo-6-deoxy-D-glucose <-> dTDP-4-oxo-L-rhamnose  (cytosol)